One subsystem of lane821s003035_bin.1.p (franciscozorrilla/soil_auxo), a genome-scale metabolic model of an organism or community that the file does not name: 4 reactions and 5 genes.
The model file names no subsystems; reactions are grouped by the subsystem or pathway that their identifiers have in BiGG, VMH, KEGG or MetaCyc, so a group may be only a fragment of its pathway.

1. R R  butanediol dehydrogenase, EC 1.1.1.4
   R R 2 3 Butanediol + NAD+ ⇌ R Acetoin + H+ + NADH  (cytosol)
   Genes: NODE_5_length_303831_cov_1183_201479_46

2. Butyrate kinase, EC 2.7.2.7
   ATP + Butyrate (n-C4:0) ⇌ ADP + Butanoyl phosphate  (cytosol)
   Genes: NODE_1_length_1547047_cov_986_860280_709

3. Phosphate butyryltransferase, EC 2.3.1.19
   Butanoyl-CoA + Phosphate ⇌ Butanoyl phosphate + CoA  (cytosol)
   Genes: NODE_1_length_1547047_cov_986_860280_707 or NODE_8_length_142857_cov_1453_311157_24

4. HCO3 equilibration reaction, EC 4.2.1.1
   CO2 + H2O ⇌ H+ + Bicarbonate  (cytosol)
   Genes: NODE_1_length_1547047_cov_986_860280_82 (can also be spontaneous)

Genes: NODE_5_length_303831_cov_1183_201479_46, NODE_1_length_1547047_cov_986_860280_709, NODE_1_length_1547047_cov_986_860280_82, NODE_1_length_1547047_cov_986_860280_707, NODE_8_length_142857_cov_1453_311157_24

Subsystem: Butanoate metabolism